Cardiolipin Biosynthesis CL(13:0/i-13:0/i-13:0/15:0) (PW198907)

Organism: Homo sapiens
Category: Metabolic

Summary
Cardiolipin (CL) is an important component of the inner mitochondrial membrane where it constitutes about 20% of the total lipid composition. It is essential for the optimal function of numerous enzymes that are involved in mitochondrial energy metabolism (Wikipedia). Cardiolipin biosynthesis occurs mainly in the mitochondria, but there also exists an alternative synthesis route for CDP-diacylglycerol that takes place in the endoplasmic reticulum. This second route may supplement this pathway. All membrane-localized enzymes are coloured dark green in the image. First, dihydroxyacetone phosphate (or glycerone phosphate) from glycolysis is used by the cytosolic enzyme glycerol-3-phosphate dehydrogenase [NAD(+)] to synthesize sn-glycerol 3-phosphate. Second, the mitochondrial outer membrane enzyme glycerol-3-phosphate acyltransferase esterifies an acyl-group to the sn-1 position of sn-glycerol 3-phosphate to form 1-acyl-sn-glycerol 3-phosphate (lysophosphatidic acid or LPA). Third, the enzyme 1-acyl-sn-glycerol-3-phosphate acyltransferase converts LPA into phosphatidic acid (PA or 1,2-diacyl-sn-glycerol 3-phosphate) by esterifying an acyl-group to the sn-2 position of the glycerol backbone. PA is then transferred to the inner mitochondrial membrane to continue cardiolipin synthesis. Fourth, magnesium-dependent phosphatidate cytidylyltransferase catalyzes the conversion of PA into CDP-diacylglycerol. Fifth, CDP-diacylglycerol--glycerol-3-phosphate 3-phosphatidyltransferase synthesizes phosphatidylglycerophosphate (PGP). Sixth, phosphatidylglycerophosphatase and protein-tyrosine phosphatase dephosphorylates PGP to form phosphatidylglycerol (PG). Last, cardiolipin synthase catalyzes the synthesis of cardiolipin by transferring a phosphatidyl group from a second CDP-diacylglycerol to PG. It requires a divalent metal cation cofactor.

Reactions among these elements
1. Dihydroxyacetone phosphate + NADH => Glycerol 3-phosphate + NAD; catalyst: Glycerol-3-phosphate dehydrogenase [NAD(+)], cytoplasmic (GPD1)

Proteins
Glycerol-3-phosphate dehydrogenase [NAD(+)], cytoplasmic (GPD1, P21695); 1-Acyl-sn-glycerol-3-phosphate acyltransferase epsilon (AGPAT5, Q9NUQ2); Phosphatidate cytidylyltransferase 2 (CDS2, O95674); CDP-diacylglycerol--glycerol-3-phosphate 3-phosphatidyltransferase, mitochondrial (PGS1, Q32NB8); Phosphatidylglycerophosphatase and protein-tyrosine phosphatase 1 (PTPMT1, Q8WUK0); Cardiolipin synthase (CRLS1, Q9UJA2); Glycerol-3-phosphate acyltransferase

Genes in the diagram
GPAM

Metabolites
Coenzyme A; Cytidine monophosphate; Cytidine triphosphate; Dihydroxyacetone phosphate; Glycerol 3-phosphate; Hydrogen Ion; Isotridecanoyl-CoA; NAD; NADH; PG(16:0/16:0); Phosphate; Pyrophosphate; Tridecanoyl-CoA; Water

References
PMID 16678169, PMID 21173190, PMID 22409430, PMID 18238778